Pathway: Biosynthesis of cofactors - Nocardia asteroides (part 1 of 2)
KEGG pathway nad01240
Organism: Nocardia asteroides (Prokaryotes > Bacteria > Actinomycetota > Nocardia)
Projected from a reference pathway through KEGG orthologs, so not all of it need apply to this organism.
Class: Pathway map

Heme biosynthesis, plants and bacteria, glutamate => heme (module M00121, complete in this genome):
1) L-Glutamate => L-Glutamyl-tRNA(Glu). tRNA(Glu) + L-Glutamate + ATP <=> L-Glutamyl-tRNA(Glu) + Diphosphate + AMP (R05578, EC 6.1.1.17). Catalysed by glutamyl-tRNA synthetase: gltX_1 (NCTC11293_01001), gltX_2 (NCTC11293_05435).
2) L-Glutamyl-tRNA(Glu) => (S)-4-Amino-5-oxopentanoate. L-Glutamyl-tRNA(Glu) + NADPH + H+ <=> (S)-4-Amino-5-oxopentanoate + tRNA(Glu) + NADP+ (R04109, EC 1.2.1.70). Catalysed by glutamyl-tRNA reductase: hemA (NCTC11293_00088).
3) (S)-4-Amino-5-oxopentanoate => 5-Aminolevulinate. 5-Aminolevulinate <=> (S)-4-Amino-5-oxopentanoate (R02272, EC 5.4.3.8). Catalysed by glutamate-1-semialdehyde 2,1-aminomutase: hemL2_1 (NCTC11293_00076), hemL2_2 (NCTC11293_03699).
4) 5-Aminolevulinate => Porphobilinogen. 2 5-Aminolevulinate <=> Porphobilinogen + 2 H2O (R00036, EC 4.2.1.24). Catalysed by porphobilinogen synthase: hemB (NCTC11293_00083).
5) Porphobilinogen => Hydroxymethylbilane. 4 Porphobilinogen + H2O <=> Hydroxymethylbilane + 4 Ammonia (R00084, EC 2.5.1.61). Catalysed by hydroxymethylbilane synthase: hemC (NCTC11293_00087).
6) Hydroxymethylbilane => Uroporphyrinogen III. Hydroxymethylbilane <=> Uroporphyrinogen III + H2O (R03165, EC 4.2.1.75). Catalysed by uroporphyrinogen-III synthase: NCTC11293_05834; uroporphyrinogen III methyltransferase / synthase: cysG_1 (NCTC11293_00086).
7) Uroporphyrinogen III => Coproporphyrinogen III. Uroporphyrinogen III <=> Coproporphyrinogen III + 4 CO2 (R03197, EC 4.1.1.37). Catalysed by uroporphyrinogen decarboxylase: hemE (NCTC11293_05106).
8) Coproporphyrinogen III => Protoporphyrinogen IX. Coproporphyrinogen III + 2 S-Adenosyl-L-methionine <=> Protoporphyrinogen IX + 2 CO2 + 2 L-Methionine + 2 5'-Deoxyadenosine (R06895, EC 1.3.98.3). Catalysed by oxygen-independent coproporphyrinogen III oxidase: hemN_2 (NCTC11293_04052).
9) Protoporphyrinogen IX => Protoporphyrin. Protoporphyrinogen IX + 3 Oxygen <=> Protoporphyrin + 3 Hydrogen peroxide (R03222, EC 1.3.3.4). Catalysed by protoporphyrinogen/coproporphyrinogen III oxidase: hemY (NCTC11293_05105). Alternatively: Protoporphyrinogen IX + 3 Quinone <=> Protoporphyrin + 3 Hydroquinone (R09489, EC 1.3.5.3). Catalysed by menaquinone-dependent protoporphyrinogen oxidase: hemG (NCTC11293_03781).
10) Protoporphyrin => Heme. Protoporphyrin + Fe2+ <=> Heme + 2 H+ (R00310, EC 4.98.1.1). Catalysed by protoporphyrin/coproporphyrin ferrochelatase: hemH (NCTC11293_04845).

Cobalamin biosynthesis, cobyrinate a,c-diamide => cobalamin (module M00122, complete in this genome):
1) Cob(II)yrinate a,c diamide => Adenosyl cobyrinate a,c diamide. 2 ATP + 2 Cob(II)yrinate a,c diamide + [Reduced NADPH---hemoprotein reductase] <=> 2 Triphosphate + 2 Adenosyl cobyrinate a,c diamide + [Oxidized NADPH---hemoprotein reductase] (R12184, EC 2.5.1.17). Catalysed by cob(I)alamin adenosyltransferase: NCTC11293_01953; cob(I)alamin adenosyltransferase: btuR (NCTC11293_05281).
2) Adenosyl cobyrinate a,c diamide => Adenosyl cobyrinate hexaamide. Adenosyl cobyrinate a,c diamide + 4 L-Glutamine + 4 ATP + 4 H2O <=> Adenosyl cobyrinate hexaamide + 4 L-Glutamate + 4 Orthophosphate + 4 ADP (R05225, EC 6.3.5.10). Catalysed by adenosylcobyric acid synthase: cobQ (NCTC11293_05287).
3) Adenosyl cobyrinate hexaamide => Adenosyl cobinamide. ATP + Adenosyl cobyrinate hexaamide + (R)-1-Aminopropan-2-ol <=> ADP + Orthophosphate + Adenosyl cobinamide (R07302, EC 6.3.1.10). Catalysed by adenosylcobinamide-phosphate synthase: NCTC11293_02593.
4) Adenosyl cobinamide => Adenosyl cobinamide phosphate. Adenosyl cobinamide + ATP <=> Adenosyl cobinamide phosphate + ADP (R05221, EC 2.7.1.156). Catalysed by adenosylcobinamide kinase / adenosylcobinamide-phosphate guanylyltransferase: cobU (NCTC11293_02745). Alternatively: Adenosyl cobinamide + GTP <=> Adenosyl cobinamide phosphate + GDP (R06558, EC 2.7.1.156). Catalysed by adenosylcobinamide kinase / adenosylcobinamide-phosphate guanylyltransferase: cobU.
* Alternative to steps 3-4: Adenosyl cobyrinate hexaamide => Adenosyl cobinamide phosphate. Adenosyl cobyrinate hexaamide + D-1-Aminopropan-2-ol O-phosphate + ATP <=> Adenosyl cobinamide phosphate + ADP + Orthophosphate (R06529, EC 6.3.1.10). Catalysed by adenosylcobinamide-phosphate synthase: NCTC11293_02593.
5) Adenosyl cobinamide phosphate => Adenosine-GDP-cobinamide. Adenosyl cobinamide phosphate + GTP <=> Adenosine-GDP-cobinamide + Diphosphate (R05222, EC 2.7.7.62). Catalysed by adenosylcobinamide kinase / adenosylcobinamide-phosphate guanylyltransferase: cobU.
6) New starting compound: Dimethylbenzimidazole => N1-(5-Phospho-alpha-D-ribosyl)-5,6-dimethylbenzimidazole. Nicotinate D-ribonucleotide + Dimethylbenzimidazole <=> Nicotinate + N1-(5-Phospho-alpha-D-ribosyl)-5,6-dimethylbenzimidazole + H+ (R04148, EC 2.4.2.21). Catalysed by nicotinate-nucleotide--dimethylbenzimidazole phosphoribosyltransferase: cobT (NCTC11293_02744).
7) N1-(5-Phospho-alpha-D-ribosyl)-5,6-dimethylbenzimidazole => alpha-Ribazole. N1-(5-Phospho-alpha-D-ribosyl)-5,6-dimethylbenzimidazole + H2O <=> alpha-Ribazole + Orthophosphate (R04594, EC 3.1.3.73). Catalysed by ribonuclease H / adenosylcobalamin/alpha-ribazole phosphatase: NCTC11293_02599.
8) Adenosine-GDP-cobinamide + alpha-Ribazole => Cobamide coenzyme. Cobamide coenzyme + GMP <=> Adenosine-GDP-cobinamide + alpha-Ribazole (R05223, EC 2.7.8.26). Catalysed by adenosylcobinamide-GDP ribazoletransferase: NCTC11293_02743.

Heme biosynthesis, bacteria, glutamyl-tRNA => coproporphyrin III => heme (module M00926, complete in this genome):
1) L-Glutamyl-tRNA(Glu) => (S)-4-Amino-5-oxopentanoate. Reaction R04109 (hemA), as in step 2 of module M00121.
2) (S)-4-Amino-5-oxopentanoate => 5-Aminolevulinate. Reaction R02272 (hemL2_1, hemL2_2), as in step 3 of module M00121.
3) 5-Aminolevulinate => Porphobilinogen. Reaction R00036 (hemB), as in step 4 of module M00121.
4) Porphobilinogen => Hydroxymethylbilane. Reaction R00084 (hemC), as in step 5 of module M00121.
5) Hydroxymethylbilane => Uroporphyrinogen III. Reaction R03165 (NCTC11293_05834, cysG_1), as in step 6 of module M00121.
6) Uroporphyrinogen III => Coproporphyrinogen III. Reaction R03197 (hemE), as in step 7 of module M00121.
7) Coproporphyrinogen III => Coproporphyrin III. Coproporphyrinogen III + 3 Oxygen <=> Coproporphyrin III + 3 Hydrogen peroxide (R04178, EC 1.3.3.15). Catalysed by protoporphyrinogen/coproporphyrinogen III oxidase: hemY.
8) Coproporphyrin III => Fe-coproporphyrin III. Fe-coproporphyrin III + 2 H+ <=> Coproporphyrin III + Fe2+ (R11329, EC 4.99.1.9). Catalysed by protoporphyrin/coproporphyrin ferrochelatase: hemH.
9) Fe-coproporphyrin III => Heme. Fe-coproporphyrin III + 2 Hydrogen peroxide <=> Heme + 2 CO2 + 4 H2O (R11522, EC 1.3.98.5). Catalysed by hydrogen peroxide-dependent heme synthase: NCTC11293_05101.

Siroheme biosynthesis, glutamyl-tRNA => siroheme (module M00846, complete in this genome):
1) L-Glutamyl-tRNA(Glu) => (S)-4-Amino-5-oxopentanoate. Reaction R04109 (hemA), as in step 2 of module M00121.
2) (S)-4-Amino-5-oxopentanoate => 5-Aminolevulinate. Reaction R02272 (hemL2_1, hemL2_2), as in step 3 of module M00121.
3) 5-Aminolevulinate => Porphobilinogen. Reaction R00036 (hemB), as in step 4 of module M00121.
4) Porphobilinogen => Hydroxymethylbilane. Reaction R00084 (hemC), as in step 5 of module M00121.
5) Hydroxymethylbilane => Uroporphyrinogen III. Reaction R03165 (NCTC11293_05834, cysG_1), as in step 6 of module M00121.
6) Uroporphyrinogen III => Precorrin 2. 2 S-Adenosyl-L-methionine + Uroporphyrinogen III <=> 2 S-Adenosyl-L-homocysteine + Precorrin 2 (R03194, EC 2.1.1.107). Catalysed by uroporphyrin-III C-methyltransferase / precorrin-2 dehydrogenase / sirohydrochlorin ferrochelatase: cysG_2 (NCTC11293_05274); uroporphyrinogen III methyltransferase / synthase: cysG_1.
7) Precorrin 2 => Sirohydrochlorin. Precorrin 2 + NAD+ <=> Sirohydrochlorin + NADH + H+ (R03947, EC 1.3.1.76). Catalysed by uroporphyrin-III C-methyltransferase / precorrin-2 dehydrogenase / sirohydrochlorin ferrochelatase: cysG_2.
8) Sirohydrochlorin => Siroheme. Siroheme + 2 H+ <=> Fe2+ + Sirohydrochlorin (R02864, EC 4.99.1.4). Catalysed by uroporphyrin-III C-methyltransferase / precorrin-2 dehydrogenase / sirohydrochlorin ferrochelatase: cysG_2.

Tetrahydrofolate biosynthesis, GTP => THF (module M00126, complete in this genome):
1) GTP => Formamidopyrimidine nucleoside triphosphate. GTP + H2O <=> Formamidopyrimidine nucleoside triphosphate (R00428, EC 3.5.4.16). Catalysed by GTP cyclohydrolase IA: folE (NCTC11293_01154).
2) Formamidopyrimidine nucleoside triphosphate => 2,5-Diaminopyrimidine nucleoside triphosphate. Formamidopyrimidine nucleoside triphosphate + H2O <=> 2,5-Diaminopyrimidine nucleoside triphosphate + Formate (R05046, EC 3.5.4.16). Catalysed by GTP cyclohydrolase IA: folE.
3) 2,5-Diaminopyrimidine nucleoside triphosphate <=> 2,5-Diamino-6-(5'-triphosphoryl-3',4'-trihydroxy-2'-oxopentyl)-amino-4-oxopyrimidine (R05048, EC 3.5.4.16). Catalysed by GTP cyclohydrolase IA: folE.
4) 2,5-Diamino-6-(5'-triphosphoryl-3',4'-trihydroxy-2'-oxopentyl)-amino-4-oxopyrimidine => 7,8-Dihydroneopterin 3'-triphosphate. 7,8-Dihydroneopterin 3'-triphosphate + H2O <=> 2,5-Diamino-6-(5'-triphosphoryl-3',4'-trihydroxy-2'-oxopentyl)-amino-4-oxopyrimidine (R04639, EC 3.5.4.16). Catalysed by GTP cyclohydrolase IA: folE.
5) 7,8-Dihydroneopterin 3'-triphosphate => Dihydroneopterin phosphate. Reaction R04638. No gene is listed for this step.
6) Dihydroneopterin phosphate => 7,8-Dihydroneopterin. Reaction R04621. No gene is listed for this step.
* Alternative to steps 5-6: 7,8-Dihydroneopterin 3'-triphosphate => 7,8-Dihydroneopterin. 7,8-Dihydroneopterin 3'-triphosphate + 3 H2O <=> 7,8-Dihydroneopterin + 3 Orthophosphate (R04620, EC 3.1.3.1). Catalysed by alkaline phosphatase D: phoD_1 (NCTC11293_02758), pld (NCTC11293_04993), phoD_2 (NCTC11293_05740).
7) 7,8-Dihydroneopterin => 6-(Hydroxymethyl)-7,8-dihydropterin. 7,8-Dihydroneopterin <=> Glycolaldehyde + 6-(Hydroxymethyl)-7,8-dihydropterin (R03504, EC 4.1.2.25). Catalysed by 7,8-dihydroneopterin aldolase/epimerase/oxygenase: folB (NCTC11293_01156).
8) 6-(Hydroxymethyl)-7,8-dihydropterin => 6-Hydroxymethyl-7,8-dihydropterin diphosphate. ATP + 6-(Hydroxymethyl)-7,8-dihydropterin <=> AMP + 6-Hydroxymethyl-7,8-dihydropterin diphosphate (R03503, EC 2.7.6.3). Catalysed by 2-amino-4-hydroxy-6-hydroxymethyldihydropteridine diphosphokinase: sulD (NCTC11293_01157).
9) From the product of step 7: 6-(Hydroxymethyl)-7,8-dihydropterin => Dihydropteroate. 6-(Hydroxymethyl)-7,8-dihydropterin + 4-Aminobenzoate <=> Dihydropteroate + H2O (R03066, EC 2.5.1.15). Catalysed by dihydropteroate synthase: folP1 (NCTC11293_01155), folP2 (NCTC11293_06056).
10) From the product of step 8: 6-Hydroxymethyl-7,8-dihydropterin diphosphate => Dihydropteroate. 6-Hydroxymethyl-7,8-dihydropterin diphosphate + 4-Aminobenzoate <=> Diphosphate + Dihydropteroate (R03067, EC 2.5.1.15). Catalysed by dihydropteroate synthase: folP1, folP2.
11) Dihydropteroate => Dihydrofolate. ATP + Dihydropteroate + L-Glutamate <=> ADP + Orthophosphate + Dihydrofolate (R02237, EC 6.3.2.12, 6.3.2.17). Catalysed by dihydrofolate synthase / folylpolyglutamate synthase: fgs (NCTC11293_02334).
12) Dihydrofolate <=> Tetrahydrofolate. Tetrahydrofolate + NAD+ <=> Dihydrofolate + NADH + H+ (R00936, EC 1.5.1.3). Catalysed by dihydrofolate reductase: folA (NCTC11293_06390). Alternatively: Tetrahydrofolate + NADP+ <=> Dihydrofolate + NADPH + H+ (R00939, EC 1.5.1.3). Catalysed by dihydrofolate reductase: folA.

Pyrimidine ribonucleotide biosynthesis, UMP => UDP/UTP,CDP/CTP (module M00052, complete in this genome):
1) UMP <=> UDP. ATP + UMP <=> ADP + UDP (R00158, EC 2.7.4.22). Catalysed by uridylate kinase: pyrH (NCTC11293_05339).
2) UDP <=> UTP. ATP + UDP <=> ADP + UTP (R00156, EC 2.7.4.6). Catalysed by nucleoside-diphosphate kinase: ndkA (NCTC11293_02336).
3) UTP => CTP. ATP + UTP + Ammonia <=> ADP + Orthophosphate + CTP (R00571, EC 6.3.4.2). Catalysed by CTP synthase: pyrG (NCTC11293_03122). Alternatively: ATP + UTP + L-Glutamine + H2O <=> ADP + Orthophosphate + CTP + L-Glutamate (R00573, EC 6.3.4.2). Catalysed by CTP synthase: pyrG.
4) CTP <=> CDP. ATP + CDP <=> ADP + CTP (R00570, EC 2.7.4.6). Catalysed by nucleoside-diphosphate kinase: ndkA.

NAD biosynthesis, aspartate => quinolinate => NAD (module M00115, complete in this genome):
1) L-Aspartate => Iminoaspartate. L-Aspartate + Oxygen <=> Iminoaspartate + Hydrogen peroxide (R00481, EC 1.4.3.16). Catalysed by L-aspartate oxidase: nadB_1 (NCTC11293_02901).
2) Iminoaspartate => Quinolinate. Quinolinate + 2 H2O + Orthophosphate <=> Iminoaspartate + Glycerone phosphate (R04292, EC 2.5.1.72). Catalysed by quinolinate synthase: nadA (NCTC11293_02900).
3) Quinolinate => Nicotinate D-ribonucleotide. Nicotinate D-ribonucleotide + Diphosphate + CO2 <=> Quinolinate + 5-Phospho-alpha-D-ribose 1-diphosphate (R03348, EC 2.4.2.19). Catalysed by nicotinate-nucleotide pyrophosphorylase (carboxylating): nadC (NCTC11293_02902).
4) Nicotinate D-ribonucleotide => Deamino-NAD+. ATP + Nicotinate D-ribonucleotide <=> Diphosphate + Deamino-NAD+ (R03005, EC 2.7.7.18). Catalysed by nicotinate-nucleotide adenylyltransferase: nadD (NCTC11293_02362).
5) Deamino-NAD+ => NAD+. ATP + Deamino-NAD+ + Ammonia <=> AMP + Diphosphate + NAD+ (R00189, EC 6.3.1.5). Catalysed by NAD+ synthase: nadE (NCTC11293_05618).

Pantothenate biosynthesis, valine/L-aspartate => pantothenate (module M00119, complete in this genome):
1) L-Valine <=> 3-Methyl-2-oxobutanoic acid. L-Valine + 2-Oxoglutarate <=> 3-Methyl-2-oxobutanoic acid + L-Glutamate (R01214, EC 2.6.1.42). Catalysed by branched-chain amino acid aminotransferase: ilvE (NCTC11293_02741).
2) 3-Methyl-2-oxobutanoic acid => 2-Dehydropantoate. 5,10-Methylenetetrahydrofolate + 3-Methyl-2-oxobutanoic acid + H2O <=> Tetrahydrofolate + 2-Dehydropantoate (R01226, EC 2.1.2.11). Catalysed by 3-methyl-2-oxobutanoate hydroxymethyltransferase: panB (NCTC11293_02612).
3) 2-Dehydropantoate => (R)-Pantoate. (R)-Pantoate + NADP+ <=> 2-Dehydropantoate + NADPH + H+ (R02472, EC 1.1.1.169). Catalysed by 2-dehydropantoate 2-reductase: panE (NCTC11293_04445).
4) New starting compound: L-Aspartate => beta-Alanine. L-Aspartate <=> beta-Alanine + CO2 (R00489, EC 4.1.1.11). Catalysed by aspartate 1-decarboxylase: panD (NCTC11293_01162).
5) (R)-Pantoate + beta-Alanine => Pantothenate. ATP + (R)-Pantoate + beta-Alanine <=> AMP + Diphosphate + Pantothenate (R02473, EC 6.3.2.1). Catalysed by pantoate--beta-alanine ligase: panC (NCTC11293_01161).

Coenzyme A biosynthesis, pantothenate => CoA (module M00120, complete in this genome):
1) Pantothenate => D-4'-Phosphopantothenate. ATP + Pantothenate <=> ADP + D-4'-Phosphopantothenate (R03018, EC 2.7.1.33). Catalysed by type I pantothenate kinase: coaA_1 (NCTC11293_06154); type III pantothenate kinase: coaX (NCTC11293_01163).
2) D-4'-Phosphopantothenate => (R)-4'-Phosphopantothenoyl-L-cysteine. CTP + D-4'-Phosphopantothenate + L-Cysteine <=> CMP + Diphosphate + (R)-4'-Phosphopantothenoyl-L-cysteine (R04231, EC 6.3.2.5). Catalysed by phosphopantothenoylcysteine decarboxylase / phosphopantothenate---cysteine ligase: coaBC (NCTC11293_04953).
3) (R)-4'-Phosphopantothenoyl-L-cysteine => Pantetheine 4'-phosphate. (R)-4'-Phosphopantothenoyl-L-cysteine <=> Pantetheine 4'-phosphate + CO2 (R03269, EC 4.1.1.36). Catalysed by phosphopantothenoylcysteine decarboxylase / phosphopantothenate---cysteine ligase: coaBC.
4) Pantetheine 4'-phosphate => Dephospho-CoA. ATP + Pantetheine 4'-phosphate <=> Diphosphate + Dephospho-CoA (R03035, EC 2.7.7.3). Catalysed by pantetheine-phosphate adenylyltransferase: coaD (NCTC11293_05406).
5) Dephospho-CoA => CoA. ATP + Dephospho-CoA <=> ADP + CoA (R00130, EC 2.7.1.24). Catalysed by dephospho-CoA kinase: coaE (NCTC11293_02988).

Biotin biosynthesis, pimeloyl-ACP/CoA => biotin (module M00123, complete in this genome):
1) Pimeloyl-[acyl-carrier protein] => 8-Amino-7-oxononanoate. Pimeloyl-[acyl-carrier protein] + L-Alanine <=> 8-Amino-7-oxononanoate + Acyl-carrier protein + CO2 (R10124, EC 2.3.1.47). Catalysed by 8-amino-7-oxononanoate synthase: bioF (NCTC11293_02872).
2) New starting compound: Pimeloyl-CoA => 8-Amino-7-oxononanoate. Pimeloyl-CoA + L-Alanine <=> 8-Amino-7-oxononanoate + CoA + CO2 (R03210, EC 2.3.1.47). Catalysed by 8-amino-7-oxononanoate synthase: bioF.
3) 8-Amino-7-oxononanoate => 7,8-Diaminononanoate. S-Adenosyl-L-methionine + 8-Amino-7-oxononanoate <=> S-Adenosyl-4-methylthio-2-oxobutanoate + 7,8-Diaminononanoate (R03231, EC 2.6.1.62). Catalysed by adenosylmethionine---8-amino-7-oxononanoate aminotransferase: bioA (NCTC11293_02871).
4) 7,8-Diaminononanoate => Dethiobiotin. ATP + 7,8-Diaminononanoate + CO2 <=> ADP + Orthophosphate + Dethiobiotin (R03182, EC 6.3.3.3). Catalysed by dethiobiotin synthetase: bioD (NCTC11293_02873).
5) Dethiobiotin => Biotin. Dethiobiotin + Sulfur donor + 2 S-Adenosyl-L-methionine + 2 e- + 2 H+ <=> Biotin + 2 L-Methionine + 2 5'-Deoxyadenosine (R01078, EC 2.8.1.6). Catalysed by biotin synthase: bioB (NCTC11293_02890).

Adenine ribonucleotide biosynthesis, IMP => ADP,ATP (module M00049, complete in this genome):
1) IMP => N6-(1,2-Dicarboxyethyl)-AMP. GTP + IMP + L-Aspartate <=> GDP + Orthophosphate + N6-(1,2-Dicarboxyethyl)-AMP (R01135, EC 6.3.4.4). Catalysed by adenylosuccinate synthase: purA_1 (NCTC11293_00363), purA_2 (NCTC11293_05040).
2) N6-(1,2-Dicarboxyethyl)-AMP => AMP. N6-(1,2-Dicarboxyethyl)-AMP <=> Fumarate + AMP (R01083, EC 4.3.2.2). Catalysed by adenylosuccinate lyase: purB (NCTC11293_01325).
3) AMP => ADP. ATP + AMP <=> 2 ADP (R00127, EC 2.7.4.3). Catalysed by adenylate kinase: adk (NCTC11293_01604).
4) ADP => ATP. ATP + NDP <=> ADP + Nucleoside triphosphate (R00331, EC 2.7.4.6). Catalysed by nucleoside-diphosphate kinase: ndkA.

Lipoic acid biosynthesis, plants and bacteria, octanoyl-ACP => dihydrolipoyl-E2/H (module M00881, complete in this genome):
1) Octanoyl-[acp] => [Lipoyl-carrier protein E2]-N6-octanoyl-L-lysine. Octanoyl-[acp] + Lipoyl-carrier protein E2 <=> [Lipoyl-carrier protein E2]-N6-octanoyl-L-lysine + Acyl-carrier protein (R12427, EC 2.3.1.181). Catalysed by lipoyl(octanoyl) transferase: lipB (NCTC11293_02719).
2) [Lipoyl-carrier protein E2]-N6-octanoyl-L-lysine => Enzyme N6-(dihydrolipoyl)lysine. [Lipoyl-carrier protein E2]-N6-octanoyl-L-lysine + [Fe-S] cluster scaffold protein carrying a [4Fe-4S]2+ cluster + 2 S-Adenosyl-L-methionine + 2 Reduced [2Fe-2S] ferredoxin + 8 H+ <=> Enzyme N6-(dihydrolipoyl)lysine + [Fe-S] cluster scaffold protein + 2 Hydrogen sulfide + 4 Fe2+ + 2 L-Methionine + 2 5'-Deoxyadenosine + 2 Oxidized [2Fe-2S] ferredoxin (R12423, EC 2.8.1.8). Catalysed by lipoyl synthase: lipA (NCTC11293_02718).
3) From the substrate of step 1: Octanoyl-[acp] => [Glycine cleavage system H]-N6-octanoyl-L-lysine. Octanoyl-[acp] + Glycine cleavage system H <=> [Glycine cleavage system H]-N6-octanoyl-L-lysine + Acyl-carrier protein (R12428, EC 2.3.1.181). Catalysed by lipoyl(octanoyl) transferase: lipB.
4) [Glycine cleavage system H]-N6-octanoyl-L-lysine => Dihydrolipoylprotein. [Glycine cleavage system H]-N6-octanoyl-L-lysine + [Fe-S] cluster scaffold protein carrying a [4Fe-4S]2+ cluster + 2 S-Adenosyl-L-methionine + 2 Reduced [2Fe-2S] ferredoxin + 8 H+ <=> Dihydrolipoylprotein + [Fe-S] cluster scaffold protein + 2 Hydrogen sulfide + 4 Fe2+ + 2 L-Methionine + 2 5'-Deoxyadenosine + 2 Oxidized [2Fe-2S] ferredoxin (R12424, EC 2.8.1.8). Catalysed by lipoyl synthase: lipA.

Cobalamin biosynthesis, aerobic, uroporphyrinogen III => precorrin 2 => cobyrinate a,c-diamide (module M00925, partly present):
1) Uroporphyrinogen III => Precorrin 2. Reaction R03194 (cysG_2, cysG_1), as in step 6 of module M00846.
2) Precorrin 2 => Precorrin 3A. S-Adenosyl-L-methionine + Precorrin 2 <=> S-Adenosyl-L-homocysteine + Precorrin 3A + H+ (R03948, EC 2.1.1.130). Catalysed by precorrin-2 C20-methyltransferase / precorrin-3B C17-methyltransferase: cobI (NCTC11293_04432).
3) Precorrin 3A => Precorrin 3B. Precorrin 3A + Oxygen + NADH + H+ <=> Precorrin 3B + NAD+ + H2O (R05217, EC 1.14.13.83). Catalysed by precorrin-3B synthase: NCTC11293_04427.
4) Precorrin 3B => Precorrin 4. S-Adenosyl-L-methionine + Precorrin 3B <=> S-Adenosyl-L-homocysteine + Precorrin 4 (R05180, EC 2.1.1.131). Catalysed by precorrin-2 C20-methyltransferase / precorrin-3B C17-methyltransferase: cobI.
5) Precorrin 4 => Precorrin 5. S-Adenosyl-L-methionine + Precorrin 4 <=> S-Adenosyl-L-homocysteine + Precorrin 5 (R05181, EC 2.1.1.133). Catalysed by precorrin-4/cobalt-precorrin-4 C11-methyltransferase: cobM (NCTC11293_06410).
6) Precorrin 5 => Precorrin 6X. Precorrin 6X + Acetate + S-Adenosyl-L-homocysteine <=> Precorrin 5 + S-Adenosyl-L-methionine + H2O (R05219, EC 2.1.1.152). Catalysed by precorrin-6A synthase: NCTC11293_06388.
7) Precorrin 6X => Precorrin 6Y. Precorrin 6Y + NADP+ <=> Precorrin 6X + NADPH + H+ (R05150, EC 1.3.1.54). Catalysed by precorrin-6A/cobalt-precorrin-6A reductase: cobK (NCTC11293_04435).
8) Precorrin 6Y => Precorrin 8X. 2 S-Adenosyl-L-methionine + Precorrin 6Y <=> 2 S-Adenosyl-L-homocysteine + Precorrin 8X + CO2 (R05149, EC 2.1.1.132). Catalysed by precorrin-6B C5,15-methyltransferase / cobalt-precorrin-6B C5,C15-methyltransferase: cobL (NCTC11293_04436).
9) Precorrin 8X <=> Hydrogenobyrinate (R05177, EC 5.4.99.61). Catalysed by precorrin-8X/cobalt-precorrin-8 methylmutase: cobH (NCTC11293_04431).
10) Hydrogenobyrinate => Hydrogenobyrinate a,c diamide. Hydrogenobyrinate + 2 L-Glutamine + 2 ATP + 2 H2O <=> Hydrogenobyrinate a,c diamide + 2 Orthophosphate + 2 L-Glutamate + 2 ADP (R05224, EC 6.3.5.9). Catalysed by cobyrinic acid a,c-diamide synthase: cobB_3 (NCTC11293_05280).
11) Hydrogenobyrinate a,c diamide => Cob(II)yrinate a,c diamide. Hydrogenobyrinate a,c diamide + Cobalt ion + ATP + H2O <=> Cob(II)yrinate a,c diamide + Orthophosphate + ADP + H+ (R05227, EC 6.6.1.2). Catalysed by cobaltochelatase CobN: cobN (NCTC11293_04423).

Menaquinone biosynthesis, chorismate (+ polyprenyl-PP) => menaquinol (module M00116, partly present):
1) Chorismate <=> Isochorismate. Reaction R01717. No gene is listed for this step.
